Exchange and demand reactions in an organism or community that the file does not name
Subsystem of L_rhamnosus_GG (BioSystemsUM/lab_models), a genome-scale metabolic model of an organism or community that the file does not name. It holds 137 reactions.

Boundary reactions, extracellular, leaves the system: Benzaldehyde; Octadecenoate (n-C18:1); Glycolaldehyde; Succinate; Octadecanoate (n-C18:0); D-Tagatose; Deoxyadenosine; 6-Deoxy-L-galactose; Formate; 3-Phospho-D-glycerate; Fumarate; D-Fructuronate; Phenylacetic acid; Melibiose; R Acetoin; 2-Deoxy-5-keto-D-gluconic acid 6-phosphate; Deoxyuridine; D-Sorbitol; 3-Phospho-D-glyceroyl phosphate; Hypoxanthine; D-Glycerate 2-phosphate; Hydrogen cyanide; Orotate; (S)-2-Aminobutanoate; NMN; Oxalate; Acetaldehyde; Fe2+; Reduced glutathione; Isomaltose; Chitobiose; CO2; Tetradecanoic acid; Salicin; L-Malate; Beta D-Galactose; D-Ribose; L Ornithine; (S)-1-Pyrroline-5-carboxylate; D-Glucuronate; (2R,4S)-2-methyl-2,3,3,4-tetrahydroxytetrahydrofuran; D 4 Hydroxy 2 oxoglutarate; O2; Hydrogen sulfide; L-Rhamnose; D-Glutamate; Hydroquinone; Lactose; Citrate; Galactitol; Deoxycytidine; Ethanol; D-Mannose; D-Alanyl-D-alanine; D-Mannonate; Diphosphate; Diacetyl; (S)-2-Acetolactate; D-Lactate; Cellobiose; Ascorbate; Thymidine; Deoxyguanosine; L Cystine; D-Aspartate; Trehalose; Putrescine; Arbutin; D Gluconate; Thiosulfate; Methylglyoxal; L Sorbose; D-Glutamine; N-Acetylmuramate; Dihydroxyacetone; Hexadecanoate (n-C16:0); Xanthine; L-Fuculose; Guanine; 5-Deoxy-D-glucuronate; Glycerol; Beta-D-fructose; 2 Hydroxybutyrate; D-Alanine; Sucrose; Myo-Inositol; Beta-D-Glucose; Maltose; Hexadecenoic acid; L-Lactate; D-Mannitol; 2-(Hydroxymethyl)phenol; Xylitol; Bicarbonate; N-Acetyl-D-glucosamine; Alpha D galactose; L-Lactaldehyde; Deoxyinosine.
Boundary reactions, extracellular, both ways: L-Threonine; Adenine; H2O; L-Leucine; L-Aspartate; L-Glutamate; Acetate; Alpha D-glucose; Uracil; L-Alanine; Thymine; L-Cysteine; L-Proline; L-Methionine; Ammonium; (R)-Pantothenate; Nicotinate; Glycine; Folate; L-Histidine; L-Lysine; H+; L-Asparagine; Thiamin; L-Phenylalanine; L-Tryptophan; Pyridoxal; L-Glutamine; Sodium; L-Isoleucine; L-Serine; Cob(I)alamin; L-Tyrosine; Riboflavin; L-Arginine; Biotin; L-Valine; Phosphate.
Boundary reactions, cytoplasm, leaves the system: e-Biomass.